iKS1317 (SysBioChalmers/Sco-GEM): NAD Metabolism
Organism: Streptomyces coelicolor A3(2)
6 reactions and 4 genes.
The model file names no subsystems; reactions are grouped by the subsystem or pathway that their identifiers have in BiGG, VMH, KEGG or MetaCyc, so a group may be only a fragment of its pathway.

1. Deaminido NAD diphosphatase (DNADDP), EC 3.6.1.22
   Deamino-NAD+ + H2O → AMP + 2 H+ + Nicotinate D-ribonucleotide  (cytoplasm)
   Genes: 2SC3B6.10 [SCO5186]
   KEGG R03004; MetaNetX MNXR30607

2. NAD synthase (glutamine-hydrolysing) (NADS2), EC 6.3.5.1
   ATP + Deamino-NAD+ + L-Glutamine + H2O → AMP + L-Glutamate + H+ + NAD+ + Diphosphate  (cytoplasm)
   Genes: SCO2238
   Rhea 24387; KEGG R00257; MetaNetX MNXR81633

3. Purine-nucleoside phosphorylase (NP1), EC 2.4.2.1
   H+ + Nicotinate + alpha-D-Ribose 1-phosphate → nicotinate nucleoside + Phosphate  (cytoplasm)
   Genes: SCK13.09c [SCO4917]
   KEGG R02295; MetaNetX MNXR3841

4. Nicotinate D-ribonucleotide phosphohydrolase (NT5C), EC 3.1.3.5
   nicotinate nucleoside + Phosphate → H2O + Nicotinate D-ribonucleotide  (cytoplasm)
   Genes: SCD84.19 [SCO4152]
   Rhea 30938; KEGG R03346; MetaNetX MNXR83460

5. Purine-nucleoside phosphorylase (PNP), EC 2.4.2.1
   H+ + Nicotinamide + alpha-D-Ribose 1-phosphate ⇌ Phosphate + N-Ribosylnicotinamide  (cytoplasm)
   Genes: SCK13.09c [SCO4917]
   KEGG R02294; MetaNetX MNXR3848

6. Adenosine kinase (NMNHYD), EC 3.1.3.5
   Phosphate + N-Ribosylnicotinamide → H2O + NMN  (cytoplasm)
   Genes: SCD84.19 [SCO4152]
   KEGG R02323; MetaNetX MNXR3847

Genes: 2SC3B6.10, SCO2238, SCD84.19, SCK13.09c